Lactobacillus rhamnosus strain 769_LRHA (Tjmoutinho/Lactobacillus): Citrate cycle (TCA cycle)
Organism: Lacticaseibacillus rhamnosus
3 reactions and 2 genes.
The model file names no subsystems; reactions are grouped by the subsystem or pathway that their identifiers have in BiGG, VMH, KEGG or MetaCyc, so a group may be only a fragment of its pathway.

reaction | equation | compartment | EC | gene rule | PMID
(S)-malate hydro-lyase (fumarate-forming) | L-Malate <=> H2O + Fumarate | cytosol | 4.2.1.2 | 47715__SBML_DOToSBML_DOT__peg_._2209 | -
3-Carboxy-1-hydroxypropyl-ThPP:lipoamde | Lipoamide + 3-Carboxy-1-hydroxypropyl-ThPP <=> TPP + S-Succinyldihydrolipoamide | cytosol | 1.2.4.2 | 47715__SBML_DOToSBML_DOT__peg_._2277 | -
2-Oxoglutarate:Thiamin diphosphate 2-oxidoreductase(decarboxylating | 2-Oxoglutarate + TPP + H+ => CO2 + 3-Carboxy-1-hydroxypropyl-ThPP | cytosol | 1.2.4.2 | 47715__SBML_DOToSBML_DOT__peg_._2277 | -